# Glycerophospholipid metabolism - Pseudomonas aeruginosa PAO1
KEGG pathway pae00564
Organism: Pseudomonas aeruginosa PAO1 (Prokaryotes > Bacteria > other Gammaproteobacteria > Pseudomonas)
Derived from the reference map by orthology, which does not show that the pathway is active here.
Class: Metabolism > Lipid metabolism

[Reactions]
  1,2-Diacyl-sn-glycerol => Phosphatidate. ATP + 1,2-Diacyl-sn-glycerol <=> ADP + Phosphatidate (R02240, EC 2.7.1.107). Catalysed by diacylglycerol kinase (ATP): dgkA (PA3603).
  Phosphatidylcholine => Choline phosphate + 1,2-Diacyl-sn-glycerol. Phosphatidylcholine + H2O <=> 1,2-Diacyl-sn-glycerol + Choline phosphate (R01312, EC 3.1.4.3). Catalysed by phospholipase C: plcH (PA0844).
  sn-Glycerol 3-phosphate <=> Glycerone phosphate. sn-Glycerol 3-phosphate + NAD+ <=> Glycerone phosphate + NADH + H+ (R00842, EC 1.1.1.94). Catalysed by glycerol-3-phosphate dehydrogenase (NAD(P)+): gpsA (PA1614).
  1-Acyl-sn-glycerol 3-phosphate => Phosphatidate. Phosphatidate + CoA <=> 1-Acyl-sn-glycerol 3-phosphate + Acyl-CoA (R02241, EC 2.3.1.51). Catalysed by 1-acyl-sn-glycerol-3-phosphate acyltransferase: lptA (PA0005).
  sn-Glycerol 3-phosphate <=> Glycerone phosphate. sn-Glycerol 3-phosphate + NADP+ <=> Glycerone phosphate + NADPH + H+ (R00844, EC 1.1.1.94). Catalysed by glycerol-3-phosphate dehydrogenase (NAD(P)+): gpsA.
  sn-Glycerol 3-phosphate <=> Glycerone phosphate. sn-Glycerol 3-phosphate + FAD <=> Glycerone phosphate + FADH2 (R00848, EC 1.1.5.3). Catalysed by glycerol-3-phosphate dehydrogenase: glpD (PA3584), PA3025, PA1489.
  sn-Glycerol 3-phosphate => 1-Acyl-sn-glycerol 3-phosphate. sn-Glycerol 3-phosphate + Acyl-CoA <=> 1-Acyl-sn-glycerol 3-phosphate + CoA (R00851, EC 2.3.1.15). Catalysed by glycerol-3-phosphate O-acyltransferase: plsB (PA3673).
  sn-Glycerol 3-phosphate => 1-Acyl-sn-glycerol 3-phosphate. Acyl phosphate + sn-Glycerol 3-phosphate <=> 1-Acyl-sn-glycerol 3-phosphate + Orthophosphate (R12241, EC 2.3.1.275). Catalysed by acyl phosphate:glycerol-3-phosphate acyltransferase: PA0581.
  Phosphatidylethanolamine => Ethanolamine phosphate + 1,2-Diacyl-sn-glycerol. Phosphatidylethanolamine + H2O <=> 1,2-Diacyl-sn-glycerol + Ethanolamine phosphate (R02052, EC 3.1.4.3). Catalysed by phospholipase C: plcH.
  Phosphatidylglycerol => 1,2-Diacyl-sn-glycerol + 1,2-Diacyl-sn-glycerol. Phosphatidylglycerol + H2O <=> 1,2-Diacyl-sn-glycerol + sn-Glycerol 3-phosphate (R02027, EC 3.1.4.3). Catalysed by phospholipase C: plcH.

[Compounds on the reference map, across all species]
Acyl-CoA; Acetaldehyde; sn-Glycerol 3-phosphate; Glycerone phosphate; Choline; Phosphatidylcholine; Ethanolamine; CDP-diacylglycerol; CDP-choline; Phosphatidylglycerol; Ethanolamine phosphate; Phosphatidylethanolamine; Phosphatidate; CDP-glycerol; CDP-ethanolamine; Choline phosphate; sn-Glycerol 1-phosphate; 1,2-Diacyl-sn-glycerol; sn-Glycero-3-phosphocholine; 1-Acyl-sn-glycerol 3-phosphate; 1-Phosphatidyl-D-myo-inositol; N-Methylethanolamine phosphate; sn-Glycero-3-phosphoethanolamine; Phosphatidyl-N-methylethanolamine; Acetylcholine; Phosphatidylserine; Acylglycerone phosphate; 1-Acylglycerophosphoinositol; L-Serine-phosphoethanolamine; Phosphatidylglycerophosphate; 2-Acyl-sn-glycerol 3-phosphate; 1-Acyl-sn-glycero-3-phosphocholine; 2-Acyl-sn-glycero-3-phosphocholine; Phosphatidyl-N-dimethylethanolamine; 1-Acyl-sn-glycero-3-phosphoethanolamine; 3-(O-Geranylgeranyl)-sn-glycerol 1-phosphate; 2,3-Bis-(O-geranylgeranyl)-sn-glycerol 1-phosphate; 2-Acyl-sn-glycero-3-phosphoethanolamine; 2-Acyl-sn-glycero-3-phosphoserine; Aminoacyl-phosphatidylglycerol; Cardiolipin; Triethanolamine; Diethanolamine; Phosphodimethylethanolamine; CDP-2,3-bis-(O-geranylgeranyl)-sn-glycerol; 1-Acyl-sn-glycero-3-phosphoserine; 1-Acyl-sn-glycero-3-phosphoglycerol; Monolysocardiolipin; Diacylglycerylhomoserine; Diacylglyceryl-N,N,N-trimethylhomoserine; 2,3-Bis-(O-geranylgeranyl)-sn-glycero-1-phospho-L-serine; 2,3-Bis-(O-phytanyl)-sn-glycerol 1-phosphate

[Modules complete in this genome]
  Phosphatidylethanolamine (PE) biosynthesis, PA => PS => PE (M00093)

[References]
  Racenis PV et al. The acyl dihydroxyacetone phosphate pathway enzymes for glycerolipid biosynthesis are present in the yeast Saccharomyces cerevisiae. J Bacteriol 174:5702-10 (1992) PMID:1512203
  Taniyama Y et al. Cloning and expression of a novel lysophospholipase which structurally resembles lecithin cholesterol acyltransferase. Biochem Biophys Res Commun 257:50-6 (1999) doi:10.1006/bbrc.1999.0411
  Athenstaedt K and Daum G. Phosphatidic acid, a key intermediate in lipid metabolism. Eur J Biochem 266:1-16 (1999) doi:10.1046/j.1432-1327.1999.00822.x
  Shields DJ et al. Membrane topography of human phosphatidylethanolamine N-methyltransferase. J Biol Chem 278:2956-62 (2003) doi:10.1074/jbc.M210904200
  Martinez-Morales F et al. Pathways for phosphatidylcholine biosynthesis in bacteria. Microbiology 149:3461-71 (2003) doi:10.1099/mic.0.26522-0
  Burgermeister M et al. Contribution of different pathways to the supply of phosphatidylethanolamine and phosphatidylcholine to mitochondrial membranes of the yeast Saccharomyces cerevisiae. Biochim Biophys Acta 1686:161-8 (2004) doi:10.1016/j.bbalip.2004.09.007
  Hsu L et al. Isolation and characterization of Escherichia coli K-12 mutants lacking both 2-acyl-glycerophosphoethanolamine acyltransferase and acyl-acyl carrier protein synthetase activity. J Biol Chem 266:13783-8 (1991) PMID:1649829
  Stone SJ and Vance JE. Phosphatidylserine synthase-1 and -2 are localized to mitochondria-associated membranes. J Biol Chem 275:34534-40 (2000) doi:10.1074/jbc.M002865200
